AGORA 1.03 Clostridium saccharoperbutylacetonicum N1-4(HMT): Purine synthesis
Organism: Clostridium saccharoperbutylacetonicum N1-4(HMT)
11 reactions and 10 genes.

reaction | equation | compartment | EC | gene rule | PMID
adenylsuccinate lyase | N6-(1,2-Dicarboxyethyl)-AMP <-> AMP + Fumarate | cytosol | 4.3.2.2 | 931276.4.peg.4288 | -
adenylosuccinate lyase | (S)-2-[5-Amino-1-(5-phospho-D-ribosyl)imidazole-4-carboxamido]succinate <-> 5-Amino-1-(5-Phospho-D-ribosyl)imidazole-4-carboxamide + Fumarate | cytosol | 4.3.2.2 | 931276.4.peg.4288 | -
Phosphoribosylaminoimidazolecarboxamide Formyltransferase | 10-Formyltetrahydrofolate + 5-Amino-1-(5-Phospho-D-ribosyl)imidazole-4-carboxamide <-> 5-Formamido-1-(5-phospho-D-ribosyl)imidazole-4-carboxamide + 5,6,7,8-Tetrahydrofolate | cytosol | 2.1.2.3 | 931276.4.peg.4495 | -
IMP Cyclohydrolase | Water + IMP <-> 5-Formamido-1-(5-phospho-D-ribosyl)imidazole-4-carboxamide | cytosol | 2.1.2.3, 3.5.4.10 | 931276.4.peg.4495 | -
Glutamine Phosphoribosyldiphosphate Amidotransferase | L-glutamine + Water + 5-Phospho-alpha-D-ribose 1-diphosphate -> L-glutamate(1-) + Diphosphate + 5-Phospho-beta-D-ribosylamine | cytosol | 2.4.2.14 | 931276.4.peg.3440 or 931276.4.peg.4498 | -
phosphoribosylglycinamide synthetase | ATP + Glycine + 5-Phospho-beta-D-ribosylamine -> ADP + N1-(5-Phospho-D-ribosyl)glycinamide + proton + hydrogenphosphate | cytosol | - | 931276.4.peg.4494 | -
phosphoribosylglycinamide formyltransferase, irreversible | 10-Formyltetrahydrofolate + N1-(5-Phospho-D-ribosyl)glycinamide -> N2-Formyl-N1-(5-phospho-D-ribosyl)glycinamide + proton + 5,6,7,8-Tetrahydrofolate | cytosol | - | 931276.4.peg.4496 | -
Phosphoribosylformylglycinamidine Synthase | ATP + N2-Formyl-N1-(5-phospho-D-ribosyl)glycinamide + L-glutamine + Water -> ADP + 2-(Formamido)-N1-(5-phospho-D-ribosyl)acetamidine + L-glutamate(1-) + proton + hydrogenphosphate | cytosol | 6.3.5.3 | 931276.4.peg.4501 | -
phosphoribosylaminoimidazole synthase | ATP + 2-(Formamido)-N1-(5-phospho-D-ribosyl)acetamidine -> ADP + 5-amino-1-(5-phospho-D-ribosyl)imidazole + 2 proton + hydrogenphosphate | cytosol | 6.3.3.1 | 931276.4.peg.4497 | -
Phosphoribosylaminoimidazole carboxylase | 5-amino-1-(5-phospho-D-ribosyl)imidazole + ATP + Bicarbonate -> 5-amino-1-(5-phospho-D-ribosyl)imidazole-4-carboxylate + ADP + proton + hydrogenphosphate | cytosol | - | 931276.4.peg.4500 | -
phosphoribosylaminoimidazolesuccinocarboxamide synthase | 5-amino-1-(5-phospho-D-ribosyl)imidazole-4-carboxylate + L-aspartate(1-) + ATP -> (S)-2-[5-Amino-1-(5-phospho-D-ribosyl)imidazole-4-carboxamido]succinate + ADP + proton + hydrogenphosphate | cytosol | 6.3.2.6 | 931276.4.peg.4499 | -

Genes: 931276.4.peg.4288, 931276.4.peg.4495, 931276.4.peg.4500, 931276.4.peg.4496, 931276.4.peg.3440, 931276.4.peg.4498, 931276.4.peg.4494, 931276.4.peg.4497, 931276.4.peg.4499, 931276.4.peg.4501